Acyl-CoA hydrolysis in an organism or community that the file does not name
Subsystem of blankName (saezlab/metabo-usecases), a genome-scale metabolic model of an organism or community that the file does not name. It holds 68 reactions and 9 genes.

1. Propanoyl-CoA hydrolase (MAR00154), EC 3.1.2.2
   H2O + propanoyl-CoA -> CoA + H+ + propanoate  (cytosol)
   Genes: Acot7
   Evidence: PMID 11013297, 11013297

2. Lauroyl-CoA hydrolase (MAR00189), EC 3.1.2.2
   H2O + lauroyl-CoA -> CoA + H+ + lauric acid  (cytosol)
   Genes: Acot1 or Acot13 or Acot7 or Baat

3. Tridecanoyl-CoA hydrolase (MAR00193), EC 3.1.2.2
   H2O + tridecanoyl-CoA -> CoA + H+ + tridecylic acid  (cytosol)
   Genes: Acot1 or Acot13 or Acot7 or Baat

4. Myristoyl-CoA hydrolase (MAR00197), EC 3.1.2.2
   H2O + myristoyl-CoA -> CoA + H+ + myristic acid  (cytosol)
   Genes: Acot1 or Acot13 or Acot7 or Baat or Them4

5. (9E)-tetradecenoyl-CoA hydrolase (MAR00201), EC 3.1.2.2
   (9E)-tetradecenoyl-CoA + H2O -> (9E)-tetradecenoic acid + CoA + H+  (cytosol)
   Genes: Acot1 or Acot13 or Acot7 or Baat or Them4

6. (7Z)-tetradecenoyl-CoA hydrolase (MAR00206), EC 3.1.2.2
   (7Z)-tetradecenoyl-CoA + H2O -> (7Z)-tetradecenoic acid + CoA + H+  (cytosol)
   Genes: Acot1 or Acot13 or Acot7 or Baat or Them4

7. 5-tetradecenoyl-CoA hydrolase (MAR00210), EC 3.1.2.2
   5-tetradecenoyl-CoA + H2O -> CoA + H+ + physeteric acid  (cytosol)
   Genes: Acot1 or Acot13 or Acot7 or Baat or Them4

8. Pentadecanoyl-CoA hydrolase (MAR00214), EC 3.1.2.2
   H2O + pentadecanoyl-CoA -> CoA + H+ + pentadecylic acid  (cytosol)
   Genes: Acot1 or Acot13 or Acot7 or Baat or Them4

9. Palmitoyl-CoA hydrolase (MAR00223), EC 3.1.2.2
   H2O + palmitoyl-CoA -> CoA + H+ + palmitate  (cytosol)
   Genes: Acot1 or Acot13 or Acot7 or Baat or Them4

10. Palmitoleoyl-CoA hydrolase (MAR00230), EC 3.1.2.2
   H2O + palmitoleoyl-CoA -> CoA + H+ + palmitolate  (cytosol)
   Genes: Acot1 or Acot13 or Acot7 or Baat or Them4

11. 7-hexadecenoyl-CoA hydrolase (MAR00234), EC 3.1.2.2
   7-hexadecenoyl-CoA + H2O -> 7-palmitoleic acid + CoA + H+  (cytosol)
   Genes: Acot1 or Acot13 or Acot7 or Baat or Them4

12. Heptadecanoyl-CoA hydrolase (MAR00238), EC 3.1.2.2
   H2O + heptadecanoyl-CoA -> CoA + H+ + margaric acid  (cytosol)
   Genes: Acot1 or Acot13 or Acot7 or Baat or Them4

13. (10Z)-heptadecenoyl-CoA hydrolase (MAR00242), EC 3.1.2.2
   (10Z)-heptadecenoyl-CoA + H2O -> (10Z)-heptadecenoic acid + CoA + H+  (cytosol)
   Genes: Acot1 or Acot13 or Acot7 or Baat or Them4

14. 9-heptadecenoyl-CoA hydrolase (MAR00246), EC 3.1.2.2
   9-heptadecenoyl-CoA + H2O -> 9-heptadecylenic acid + CoA + H+  (cytosol)
   Genes: Acot1 or Acot13 or Acot7 or Baat or Them4

15. Stearoyl-CoA hydrolase (MAR00250), EC 3.1.2.2
   H2O + stearoyl-CoA -> CoA + H+ + stearate  (cytosol)
   Genes: Acot1 or Acot13 or Acot7 or Baat or Them4
   Evidence: PMID 10092594, 9153233, 16103133, 16940157, 16103133, 16940157, 10578051, 16103133, 16940157, 16103133, 16940157, 16103133, 16940157, 16940157

16. (13Z)-octadecenoyl-CoA hydrolase (MAR00256), EC 3.1.2.2
   (13Z)-octadecenoyl-CoA + H2O -> (13Z)-octadecenoic acid + CoA + H+  (cytosol)
   Genes: Acot1 or Acot13 or Acot7 or Baat or Them4

17. Cis-vaccenoyl-CoA hydrolase (MAR00260), EC 3.1.2.2
   cis-vaccenoyl-CoA + H2O -> cis-vaccenic acid + CoA + H+  (cytosol)
   Genes: Acot1 or Acot13 or Acot7 or Baat or Them4

18. Oleoyl-CoA hydrolase (MAR00264), EC 3.1.2.2
   H2O + oleoyl-CoA -> CoA + H+ + oleate  (cytosol)
   Genes: Acot1 or Acot13 or Acot7 or Baat or Them4

19. (9E)-octadecenoyl-CoA hydrolase (MAR00268), EC 3.1.2.2
   (9E)-octadecenoyl-CoA + H2O -> CoA + elaidate + H+  (cytosol)
   Genes: Acot1 or Acot13 or Acot7 or Baat or Them4

20. (7Z)-octadecenoyl-CoA hydrolase (MAR00272), EC 3.1.2.2
   (7Z)-octadecenoyl-CoA + H2O -> (7Z)-octadecenoic acid + CoA + H+  (cytosol)
   Genes: Acot1 or Acot13 or Acot7 or Baat or Them4

21. (6Z,9Z)-octadecadienoyl-CoA hydrolase (MAR00276), EC 3.1.2.2
   (6Z,9Z)-octadecadienoyl-CoA + H2O -> (6Z,9Z)-octadecadienoic acid + CoA + H+  (cytosol)
   Genes: Acot1 or Acot13 or Acot7 or Baat or Them4

22. Nonadecanoyl-CoA hydrolase (MAR00280), EC 3.1.2.2
   H2O + nonadecanoyl-CoA -> CoA + H+ + nonadecylic acid  (cytosol)
   Genes: Acot1 or Acot6 or Baat

23. Eicosanoyl-CoA hydrolase (MAR00284), EC 3.1.2.2
   eicosanoyl-CoA + H2O -> CoA + eicosanoate + H+  (cytosol)
   Genes: Acot1 or Acot6 or Baat
   Evidence: PMID 10092594, 9153233, 16103133, 16940157, 16103133, 16940157, 10578051, 16103133, 16940157, 16103133, 16940157, 16103133, 16940157, 16940157

24. (13Z)-eicosenoyl-CoA hydrolase (MAR00290), EC 3.1.2.2
   (13Z)-eicosenoyl-CoA + H2O -> (13Z)-eicosenoic acid + CoA + H+  (cytosol)
   Genes: Acot1 or Acot6 or Baat

25. (11Z)-eicosenoyl-CoA hydrolase (MAR00294), EC 3.1.2.2
   (11Z)-eicosenoyl-CoA + H2O -> cis-gondoic acid + CoA + H+  (cytosol)
   Genes: Acot1 or Acot6 or Baat

26. 9-eicosenoyl-CoA hydrolase (MAR00298), EC 3.1.2.2
   9-eicosenoyl-CoA + H2O -> 9-eicosenoic acid + CoA + H+  (cytosol)
   Genes: Acot1 or Acot6 or Baat

27. (8Z,11Z)-eicosadienoyl-CoA hydrolase (MAR00302), EC 3.1.2.2
   (8Z,11Z)-eicosadienoyl-CoA + H2O -> 8,11-eicosadienoic acid + CoA + H+  (cytosol)
   Genes: Acot1 or Acot6 or Baat

28. (5Z,8Z,11Z)-eicosatrienoyl-CoA hydrolase (MAR00306), EC 3.1.2.2
   (5Z,8Z,11Z)-eicosatrienoyl-CoA + H2O -> CoA + H+ + mead acid  (cytosol)
   Genes: Acot1 or Acot6 or Baat

29. Heneicosanoyl-CoA hydrolase (MAR00310), EC 3.1.2.2
   H2O + heneicosanoyl-CoA -> CoA + H+ + heneicosanoic acid  (cytosol)
   Genes: Acot6 or Baat

30. Docosanoyl-CoA hydrolase (MAR00314), EC 3.1.2.2
   docosanoyl-CoA + H2O -> behenic acid + CoA + H+  (cytosol)
   Genes: Acot6 or Baat
   Evidence: PMID 10092594, 9153233, 16103133, 16940157, 16103133, 16940157, 10578051, 16103133, 16940157, 16103133, 16940157, 16103133, 16940157, 16940157

31. (13Z)-docosenoyl-CoA hydrolase (MAR00320), EC 3.1.2.2
   (13Z)-docosenoyl-CoA + H2O -> cis-erucic acid + CoA + H+  (cytosol)
   Genes: Acot6 or Baat

32. (11Z)-docosenoyl-CoA hydrolase (MAR00324), EC 3.1.2.2
   (11Z)-docosenoyl-CoA + H2O -> cis-cetoleic acid + CoA + H+  (cytosol)
   Genes: Acot6 or Baat

33. Tricosanoyl-CoA hydrolase (MAR00328), EC 3.1.2.2
   H2O + tricosanoyl-CoA -> CoA + H+ + tricosanoic acid  (cytosol)
   Genes: Acot6 or Baat

34. Tetracosenoyl-CoA hydrolase (MAR00332), EC 3.1.2.2
   H2O + tetracosanoyl-CoA -> CoA + H+ + lignocerate  (cytosol)
   Genes: Acot6 or Baat
   Evidence: PMID 10092594, 9153233, 16103133, 16940157, 16103133, 16940157, 10578051, 16103133, 16940157, 16103133, 16940157, 16103133, 16940157, 16940157

35. (15Z)-tetracosenoyl-CoA hydrolase (MAR00338), EC 3.1.2.2
   (15Z)-tetracosenoyl-CoA + H2O -> CoA + H+ + nervonic acid  (cytosol)
   Genes: Acot6 or Baat

36. Hexacosanoyl-CoA hydrolase (MAR00342), EC 3.1.2.2
   H2O + hexacosanoyl-CoA -> cerotic acid + CoA + H+  (cytosol)
   Genes: Acot6 or Baat

37. Hexacosenoyl-CoA hydrolase (MAR00346), EC 3.1.2.2
   H2O + hexacosenoyl-CoA -> CoA + H+ + ximenic acid  (cytosol)
   Genes: Acot6 or Baat

38. Linolenoyl-CoA hydrolase (MAR00350), EC 3.1.2.2
   H2O + linolenoyl-CoA -> CoA + H+ + linolenate  (cytosol)
   Genes: Acot1 or Acot7 or Baat

39. (6Z,9Z,12Z,15Z)-octadecatetraenoyl-CoA hydrolase (MAR00354), EC 3.1.2.2
   (6Z,9Z,12Z,15Z)-octadecatetraenoyl-CoA + H2O -> CoA + H+ + stearidonic acid  (cytosol)
   Genes: Acot1 or Acot7 or Baat

40. (8Z,11Z,14Z,17Z)-eicosatetraenoyl-CoA hydrolase (MAR00358), EC 3.1.2.2
   (8Z,11Z,14Z,17Z)-eicosatetraenoyl-CoA + H2O -> CoA + H+ + omega-3-arachidonic acid  (cytosol)
   Genes: Acot1 or Acot6 or Baat

41. (5Z,8Z,11Z,14Z,17Z)-eicosapentaenoyl-CoA hydrolase (MAR00362), EC 3.1.2.2
   (5Z,8Z,11Z,14Z,17Z)-eicosapentaenoyl-CoA + H2O -> CoA + EPA + H+  (cytosol)
   Genes: Acot1 or Acot6 or Baat

42. (7Z,10Z,13Z,16Z,19Z)-docosapentaenoyl-CoA hydrolase (MAR00366), EC 3.1.2.2
   (7Z,10Z,13Z,16Z,19Z)-docosapentaenoyl-CoA + H2O -> CoA + DPA + H+  (cytosol)
   Genes: Acot6 or Baat

43. (9Z,12Z,15Z,18Z,21Z)-tetracosapentaenoyl-CoA hydrolase (MAR00370), EC 3.1.2.2
   (9Z,12Z,15Z,18Z,21Z)-tetracosapentaenoyl-CoA + H2O -> (9Z,12Z,15Z,18Z,21Z)-TPA + CoA + H+  (cytosol)
   Genes: Acot6 or Baat

44. (6Z,9Z,12Z,15Z,18Z,21Z)-tetracosahexaenoyl-CoA hydrolase (MAR00374), EC 3.1.2.2
   (6Z,9Z,12Z,15Z,18Z,21Z)-tetracosahexaenoyl-CoA + H2O -> (6Z,9Z,12Z,15Z,18Z,21Z)-THA + CoA + H+  (cytosol)
   Genes: Acot6 or Baat

45. (4Z,7Z,10Z,13Z,16Z,19Z)-docosahexaenoyl-CoA hydrolase (MAR00378), EC 3.1.2.2
   (4Z,7Z,10Z,13Z,16Z,19Z)-docosahexaenoyl-CoA + H2O -> CoA + DHA + H+  (cytosol)
   Genes: Acot6 or Baat

46. (11Z,14Z,17Z)-eicosatrienoyl-CoA hydrolase (MAR00382), EC 3.1.2.2
   (11Z,14Z,17Z)-eicosatrienoyl-CoA + H2O -> (11Z,14Z,17Z)-eicosatrienoic acid + CoA + H+  (cytosol)
   Genes: Acot1 or Acot7 or Baat

47. 13,16,19-docosatrienoyl-CoA hydrolase (MAR00386), EC 3.1.2.2
   13,16,19-docosatrienoyl-CoA + H2O -> 13,16,19-docosatrienoic acid + CoA + H+  (cytosol)
   Genes: Acot6 or Baat

48. 10,13,16,19-docosatetraenoyl-CoA hydrolase (MAR00390), EC 3.1.2.2
   10,13,16,19-docosatetraenoyl-CoA + H2O -> 10,13,16,19-docosatetraenoic acid + CoA + H+  (cytosol)
   Genes: Acot6 or Baat

49. 12,15,18,21-tetracosatetraenoyl-CoA hydrolase (MAR00394), EC 3.1.2.2
   12,15,18,21-tetracosatetraenoyl-CoA + H2O -> 12,15,18,21-tetracosatetraenoic acid + CoA + H+  (cytosol)
   Genes: Acot6 or Baat

50. Linoleoyl-CoA hydrolase (MAR00398), EC 3.1.2.2
   H2O + linoleoyl-CoA -> CoA + H+ + linoleate  (cytosol)
   Genes: Acot1 or Acot13 or Acot7 or Baat or Them4

51. Gamma-linolenoyl-CoA hydrolase (MAR00402), EC 3.1.2.2
   gamma-linolenoyl-CoA + H2O -> CoA + gamma-linolenate + H+  (cytosol)
   Genes: Acot1 or Acot13 or Acot7 or Baat or Them4

52. Dihomo-gamma-linolenoyl-CoA hydrolase (MAR00406), EC 3.1.2.2
   dihomo-gamma-linolenoyl-CoA + H2O -> CoA + dihomo-gamma-linolenate + H+  (cytosol)
   Genes: Acot1 or Acot13 or Acot7 or Baat or Them4

53. Arachidonyl-CoA hydrolase (MAR00410), EC 3.1.2.2
   arachidonyl-CoA + H2O -> arachidonate + CoA + H+  (cytosol)
   Genes: Acot1 or Acot13 or Acot7 or Baat or Them4

54. (7Z,10Z,13Z,16Z)-docosatetraenoyl-CoA hydrolase (MAR00414), EC 3.1.2.2
   (7Z,10Z,13Z,16Z)-docosatetraenoyl-CoA + H2O -> adrenic acid + CoA + H+  (cytosol)
   Genes: Acot6 or Baat

55. (9Z,12Z,15Z,18Z)-tetracosatetraenoyl-CoA hydrolase (MAR00418), EC 3.1.2.2
   (9Z,12Z,15Z,18Z)-tetracosatetraenoyl-CoA + H2O -> (9Z,12Z,15Z,18Z)-TTA + CoA + H+  (cytosol)
   Genes: Acot6 or Baat

56. (6Z,9Z,12Z,15Z,18Z)-tetracosapentaenoyl-CoA hydrolase (MAR00422), EC 3.1.2.2
   (6Z,9Z,12Z,15Z,18Z)-tetracosapentaenoyl-CoA + H2O -> (6Z,9Z,12Z,15Z,18Z)-TPA + CoA + H+  (cytosol)
   Genes: Acot6 or Baat

57. (4Z,7Z,10Z,13Z,16Z)-docosapentaenoyl-CoA hydrolase (MAR00426), EC 3.1.2.2
   (4Z,7Z,10Z,13Z,16Z)-docosapentaenoyl-CoA + H2O -> (4Z,7Z,10Z,13Z,16Z)-DPA + CoA + H+  (cytosol)
   Genes: Acot6 or Baat

58. (11Z,14Z)-eicosadienoyl-CoA hydrolase (MAR00430), EC 3.1.2.2
   (11Z,14Z)-eicosadienoyl-CoA + H2O -> (11Z,14Z)-eicosadienoic acid + CoA + H+  (cytosol)
   Genes: Acot1 or Acot6 or Baat

59. (13Z,16Z)-docosadienoyl-CoA hydrolase (MAR00434), EC 3.1.2.2
   (13Z,16Z)-docosadienoyl-CoA + H2O -> (13Z,16Z)-docosadienoic acid + CoA + H+  (cytosol)
   Genes: Acot6 or Baat

60. 10,13,16-docosatrienoyl-CoA hydrolase (MAR00438), EC 3.1.2.2
   10,13,16-docosatrienoyl-CoA + H2O -> 10,13,16-docosatriynoic acid + CoA + H+  (cytosol)
   Genes: Acot6 or Baat

61. Propanoyl-CoA hydrolase (peroxisomal) (MAR03009), EC 3.1.2.2
   H2O + propanoyl-CoA -> CoA + H+ + propanoate  (peroxisome)
   Genes: Acot4 or Acot8
   Evidence: PMID 11013297, 11013297

62. Acetyl-CoA hydrolase (peroxisomal) (MAR03475), EC 3.1.2.27
   acetyl-CoA + H2O -> acetate + CoA + H+  (peroxisome)
   Genes: Acot4 or Acot8
   Evidence: PMID 10092594, 16756494

63. Formyl-CoA hydrolase (MAR03476)
   formyl-CoA + H2O -> CoA + formate + H+  (peroxisome)
   Evidence: PMID 9166898

64. Formyl-CoA hydrolase (MAR03477)
   formyl-CoA + H2O -> CoA + formate + H+  (cytosol)
   Evidence: PMID 9166898

65. Butyryl-CoA hydrolase (MAR20169), EC 3.1.2.2
   butyryl-CoA + H2O -> butyrate + CoA + H+  (cytosol)
   Genes: Acot12

66. Octanoyl-CoA hydrolase (MAR20170), EC 3.1.2.2
   H2O + octanoyl-CoA -> CoA + H+ + octanoic acid  (cytosol)
   Genes: Acot7

67. Decanoyl-CoA hydrolase (MAR20171), EC 3.1.2.2
   decanoyl-CoA + H2O -> CoA + decanoic acid + H+  (cytosol)
   Genes: Acot7

68. Undecanoyl-CoA hydrolase (MAR20172), EC 3.1.2.2
   H2O + undecanoyl-CoA -> CoA + H+ + undecylic acid  (cytosol)
   Genes: Acot7